One subsystem of AGORA2 Bacteroides vulgatus ERR2221267, a genome-scale metabolic model of Bacteroides vulgatus ERR2221267, version 2.01: 8 reactions and 3 genes.

reaction | equation | compartment | EC | gene rule | PMID
arabinotriose arabinosidase, periplasmatic | Arabinotriose + 2 Water → 3 L-arabinose | periplasm | - | - | -
Arabinoxylan degradation, gut microbiota specific, periplasmatic | Arabinoxylan + 53 Water → 18 L-arabinose + 3 D-Galactose + 3 D-glucose + 30 aldehydo-D-xylose | periplasm | - | - | -
a-galactosidase (melibiose) | Water + Melibiose → D-Galactose + D-glucose | cytosol | 3.2.1.22 | ERR2221267.contigs.RAST.CDS.1879 or ERR2221267.contigs.RAST.CDS.309 or ERR2221267.contigs.RAST.CDS.1727 | -
a-galactosidase (stachyose) | Water + Stachyose ⇌ D-Galactose + Raffinose | cytosol | 3.2.1.22 | ERR2221267.contigs.RAST.CDS.309 or ERR2221267.contigs.RAST.CDS.1879 or ERR2221267.contigs.RAST.CDS.1727 | -
Raffinose galactohydrolase | Water + Raffinose → D-Galactose + Sucrose | cytosol | 3.2.1.22 | ERR2221267.contigs.RAST.CDS.309 or ERR2221267.contigs.RAST.CDS.1879 or ERR2221267.contigs.RAST.CDS.1727 | -
sucrose hydrolyzing enzyme | Water + Sucrose → D-Fructose + D-glucose | cytosol | 3.2.1.26 | - | -
Inulin degradation, extracellular, periplasmatic | 25 Water + Chicory inulin → 25 D-Fructose + Kestopentaose (4 fru, 1 glc inulin-type fructo-oligosaccharide) | periplasm | - | - | -
Xylotetraose degradation | 4 Water + Xylooligosaccharide, xylotetraose → 4 aldehydo-D-xylose | cytosol | - | - | -

Genes: ERR2221267.contigs.RAST.CDS.1879, ERR2221267.contigs.RAST.CDS.309, ERR2221267.contigs.RAST.CDS.1727

Subsystem: Plant polysaccharide degradation